# Cardiolipin Biosynthesis CL(16:0/16:0/18:2(9Z,12Z)/18:1(11Z)) (SMP0068457, PW069470)

Organism: Mus musculus
Category: Metabolic

## Summary
Cardiolipin (CL) is an important component of the inner mitochondrial membrane where it constitutes about 20% of the total lipid composition. It is essential for the optimal function of numerous enzymes that are involved in mitochondrial energy metabolism (Wikipedia). Cardiolipin biosynthesis occurs mainly in the mitochondria, but there also exists an alternative synthesis route for CDP-diacylglycerol that takes place in the endoplasmic reticulum. This second route may supplement this pathway. All membrane-localized enzymes are coloured dark green in the image. First, dihydroxyacetone phosphate (or glycerone phosphate) from glycolysis is used by the cytosolic enzyme glycerol-3-phosphate dehydrogenase [NAD(+)] to synthesize sn-glycerol 3-phosphate. Second, the mitochondrial outer membrane enzyme glycerol-3-phosphate acyltransferase esterifies an acyl-group to the sn-1 position of sn-glycerol 3-phosphate to form 1-acyl-sn-glycerol 3-phosphate (lysophosphatidic acid or LPA). Third, the enzyme 1-acyl-sn-glycerol-3-phosphate acyltransferase converts LPA into phosphatidic acid (PA or 1,2-diacyl-sn-glycerol 3-phosphate) by esterifying an acyl-group to the sn-2 position of the glycerol backbone. PA is then transferred to the inner mitochondrial membrane to continue cardiolipin synthesis. Fourth, magnesium-dependent phosphatidate cytidylyltransferase catalyzes the conversion of PA into CDP-diacylglycerol. Fifth, CDP-diacylglycerol--glycerol-3-phosphate 3-phosphatidyltransferase synthesizes phosphatidylglycerophosphate (PGP). Sixth, phosphatidylglycerophosphatase and protein-tyrosine phosphatase dephosphorylates PGP to form phosphatidylglycerol (PG). Last, cardiolipin synthase catalyzes the synthesis of cardiolipin by transferring a phosphatidyl group from a second CDP-diacylglycerol to PG. It requires a divalent metal cation cofactor.

## Proteins
Glycerol-3-phosphate acyltransferase 1, mitochondrial (Gpam, Q61586); Phosphatidylglycerophosphatase and protein-tyrosine phosphatase 1 (Ptpmt1, Q66GT5); CDP-diacylglycerol--glycerol-3-phosphate 3-phosphatidyltransferase, mitochondrial (Pgs1, Q8BHF7); Phosphatidate cytidylyltransferase 2 (Cds2, Q99L43); 1-acyl-sn-glycerol-3-phosphate acyltransferase epsilon (Agpat5, Q9D1E8); Cardiolipin synthase (CMP-forming) (Crls1, Q80ZM8); Glycerol-3-phosphate dehydrogenase [NAD(+)], cytoplasmic (Gpd1, P13707)

## Metabolites
CDP-DG(16:0/16:0); CDP-DG(18:2(9Z,12Z)/18:1(11Z)); CL(16:0/16:0/18:2(9Z,12Z)/18:1(11Z)); Coenzyme A; Cytidine monophosphate; Cytidine triphosphate; Dihydroxyacetone phosphate; Glycerol 3-phosphate; Hydrogen Ion; LPA(16:0/0:0); NAD; NADH; PA(16:0/16:0); PG(16:0/16:0); PGP(16:0/16:0); Palmityl-CoA; Phosphate; Pyrophosphate; Water

## Reactions
1. NADH + Dihydroxyacetone phosphate + Hydrogen Ion => NAD + Glycerol 3-phosphate; catalysed by Glycerol-3-phosphate dehydrogenase [NAD(+)], cytoplasmic (Gpd1)
2. Palmityl-CoA + Glycerol 3-phosphate => Coenzyme A + LPA(16:0/0:0); catalysed by Glycerol-3-phosphate acyltransferase 1, mitochondrial (Gpam)
3. Palmityl-CoA + LPA(16:0/0:0) => Coenzyme A + PA(16:0/16:0); catalysed by 1-acyl-sn-glycerol-3-phosphate acyltransferase epsilon (Agpat5)
4. Transport: PA(16:0/16:0) [Mitochondrial Outer Membrane] => PA(16:0/16:0) [Mitochondrial Inner Membrane]
5. Cytidine triphosphate + PA(16:0/16:0) => Pyrophosphate + CDP-DG(16:0/16:0); catalysed by Phosphatidate cytidylyltransferase 2 (Cds2); EC 2.7.7.41
6. Glycerol 3-phosphate + CDP-DG(16:0/16:0) => Cytidine monophosphate + PGP(16:0/16:0); catalysed by CDP-diacylglycerol--glycerol-3-phosphate 3-phosphatidyltransferase, mitochondrial (Pgs1); EC 2.7.8.5
7. Water + PGP(16:0/16:0) => PG(16:0/16:0) + Phosphate; catalysed by Phosphatidylglycerophosphatase and protein-tyrosine phosphatase 1 (Ptpmt1)
8. CDP-DG(18:2(9Z,12Z)/18:1(11Z)) + PG(16:0/16:0) => Cytidine monophosphate + CL(16:0/16:0/18:2(9Z,12Z)/18:1(11Z)); catalysed by Cardiolipin synthase (CMP-forming) (Crls1)

## Linked pathways
Glycolysis via Dihydroxyacetone phosphate